Cofactor and Prosthetic Group Biosynthesis, Terpenoid backbone biosynthesis in Pseudomonas putida KT2440
Subsystem of iJN1463_naringenin_corrected (SBGlab/introduccion_a_FLYCOP), a genome-scale metabolic model of Pseudomonas putida KT2440. It holds 3 reactions and 2 genes.
The model file names no subsystems; reactions are grouped by the subsystem or pathway that their identifiers have in BiGG, VMH, KEGG or MetaCyc, so a group may be only a fragment of its pathway.

- 2-phospho-4-(cytidine 5'-diphospho)-2-C-methyl-D-erythritol → 2-C-methyl-D-erythritol 2,4-cyclodiphosphate + CMP in the cytosol. 2-C-methyl-D-erythritol 2,4-cyclodiphosphate synthase (EC 4.6.1.12), encoded by PP_1618.
- 2-C-methyl-D-erythritol 4-phosphate + CTP → 4-(cytidine 5'-diphospho)-2-C-methyl-D-erythritol + Diphosphate in the cytosol. 2-C-methyl-D-erythritol 4-phosphate cytidylyltransferase, encoded by PP_1614.
- 2-phospho-4-(cytidine 5'-diphospho)-2-C-methyl-D-erythritol → 2-C-methyl-D-erythritol 2,4-cyclodiphosphate + CMP in the cytosol. 2-C-methyl-D-erythritol 2,4-cyclodiphosphate synthase (EC 4.6.1.12), encoded by PP_1618.